AGORA2 Acinetobacter baumannii 6013113: Tetrahydrobiopterin metabolism
Organism: Acinetobacter baumannii 6013113
3 reactions and 3 genes.

1. 6, 7-Dihydropteridine Reductase, EC 1.5.1.34
   6,7-dihydrobiopterin + H+ + NADH => NAD+ + 5,6,7,8-tetrahydrobiopterin  (cytosol)
   Genes: Acinetobacter_baumannii_6013113__.RAST.CDS.1770 or Acinetobacter_baumannii_6013113__.RAST.CDS.2121

2. GTP Cyclohydrolase I, EC 3.5.4.16
   GTP + H2O => 7,8-dihydroneopterin 3-triphosphate(4-) + Formate + H+  (cytosol)
   Genes: Acinetobacter_baumannii_6013113__.RAST.CDS.3765

3. NADPH:6, 7-Dihydropteridine Oxidoreductase Ec:1.5.1.34
   6,7-dihydrobiopterin + H+ + NADPH => NADP+ + 5,6,7,8-tetrahydrobiopterin  (cytosol)
   Genes: Acinetobacter_baumannii_6013113__.RAST.CDS.2121 or Acinetobacter_baumannii_6013113__.RAST.CDS.1770